molybdenum cofactor biosynthesis in an organism or community that the file does not name
Subsystem of Rpom_0 (C-CoMP-STC/rpom-fba), a genome-scale metabolic model of an organism or community that the file does not name. It holds 3 reactions and 4 genes.
The model file names no subsystems; reactions are grouped by the subsystem or pathway that their identifiers have in BiGG, VMH, KEGG or MetaCyc, so a group may be only a fragment of its pathway.

reaction | equation | compartment | EC | gene rule | PMID
ABC-19-RXN: molybdate transport via ABC system | ATP [cytosol] + Molybdate [periplasm] + H2O [cytosol] => ADP [cytosol] + Molybdate [cytosol] + H+ [cytosol] + phosphate [cytosol] | several | 3.6.3.29 | - | -
RXN-8348: Cnx1 (ambiguous) | Molybdate + molybdopterin adenine dinucleotide + H+ => AMP + MoO2-molybdopterin cofactor + H2O | cytosol | 2.10.1.1 | x(538) or x(537) | -
RXN-8344: ATP:molybdopterin adenylyltransferase | ATP + molybdopterin + H+ => molybdopterin adenine dinucleotide + diphosphate | cytosol | 2.7.7.75 | x(630) | -

Genes: x, 630, 538, 537